Glycerolipid metabolism - Streptomyces sp. CA-256286
KEGG pathway stcz00561
Organism: Streptomyces sp. CA-256286 (Prokaryotes > Bacteria > Actinomycetota > Streptomyces)
Projected from a reference pathway through KEGG orthologs, so not all of it need apply to this organism.
Only part of this genome's gene assignments is listed here.
Class: Metabolism > Lipid metabolism

[Reactions]
Glycerol => sn-Glycerol 3-phosphate. ATP + Glycerol <=> ADP + sn-Glycerol 3-phosphate (R00847, EC 2.7.1.30). Catalysed by glycerol kinase: glpK (JHY03_10940).
Glycerone => Glycerone phosphate. Phosphoenolpyruvate + Glycerone <=> Pyruvate + Glycerone phosphate (R01012, EC 2.7.1.121). Catalysed by phosphoenolpyruvate---glycerone phosphotransferase subunit DhaL: dhaL_1 (JHY03_03560), dhaL_2 (JHY03_04860).
D-Glyceraldehyde <=> D-Glycerate. D-Glyceraldehyde + NAD+ + H2O <=> D-Glycerate + NADH + H+ (R01752, EC 1.2.1.3). Catalysed by aldehyde dehydrogenase (NAD+): JHY03_11550, JHY03_30260.
D-Glycerate => 2-Phospho-D-glycerate. D-Glycerate + ATP <=> 2-Phospho-D-glycerate + ADP (R08572, EC 2.7.1.165). Catalysed by glycerate 2-kinase: JHY03_51050, JHY03_59950.
